Organism: Homo sapiens
Category: Metabolic

Summary
A triglyceride (TG, triacylglycerol, TAG, or triacylglyceride) is an ester derived from glycerol and three fatty acids. Triglycerides are the main constituents of body fat in humans and other animals, as well as vegetable fat. They are also present in the blood to enable the bidirectional transference of adipose fat and blood glucose from the liver, and are a major component of human skin oils. (Wikipedia) De novo biosynthesis of triglycerides is also known as the phosphatidic acid pathway, and it is mainly associated with the liver and adipose tissue. All membrane-localized enzymes are coloured dark green in the image. First, dihydroxyacetone phosphate (or glycerone phosphate) from glycolysis is used by the cytosolic enzyme glycerol-3-phosphate dehydrogenase [NAD(+)] to synthesize sn-glycerol 3-phosphate. Second, the mitochondrial outer membrane enzyme glycerol-3-phosphate acyltransferase esterifies an acyl-group to the sn-1 position of sn-glycerol 3-phosphate to form 1-acyl-sn-glycerol 3-phosphate (lysophosphatidic acid or LPA). The next three steps are localized to the endoplasmic reticulum membrane. The enzyme 1-acyl-sn-glycerol-3-phosphate acyltransferase converts LPA into phosphatidic acid (1,2-diacyl-sn-glycerol 3-phosphate) by esterifying an acyl-group to the sn-2 position of the glycerol backbone. Next, magnesium-dependent phosphatidate phosphatase catalyzes the conversion of phosphatidic acid into diacylglycerol. Last, the enzyme diacylglycerol O-acyltransferase synthesizes triacylglycerol from diacylglycerol and a fatty acyl-CoA.

Proteins
Glycerol-3-phosphate acyltransferase 1, mitochondrial (GPAM, Q9HCL2); Glycerol-3-phosphate dehydrogenase [NAD(+)], cytoplasmic (GPD1, P21695); 1-acyl-sn-glycerol-3-phosphate acyltransferase alpha (AGPAT1, Q99943); Diacylglycerol O-acyltransferase 1 (DGAT1, O75907); Phosphatidate phosphatase LPIN1 (LPIN1, Q14693)

Metabolites
Coenzyme A; DG(16:0/20:2(11Z,14Z)/0:0); Dihydroxyacetone phosphate; Eicosadienoyl-CoA; Glycerol 3-phosphate; Hydrogen Ion; LPA(16:0/0:0); NAD; NADH; PA(16:0/20:2(11Z,14Z)); Palmityl-CoA; Phosphate; TG(16:0/20:2(11Z,14Z)/18:3(9Z,12Z,15Z)); Water; alpha-Linolenoyl-CoA

Steps
1. NADH + Dihydroxyacetone phosphate + Hydrogen Ion => NAD + Glycerol 3-phosphate; catalyst: Glycerol-3-phosphate dehydrogenase [NAD(+)], cytoplasmic (GPD1)
2. Palmityl-CoA + Glycerol 3-phosphate => Coenzyme A + LPA(16:0/0:0); catalyst: Glycerol-3-phosphate acyltransferase 1, mitochondrial (GPAM)
3. LPA(16:0/0:0) + Eicosadienoyl-CoA => Coenzyme A + PA(16:0/20:2(11Z,14Z)); catalyst: 1-acyl-sn-glycerol-3-phosphate acyltransferase alpha (AGPAT1)
4. Water + PA(16:0/20:2(11Z,14Z)) => DG(16:0/20:2(11Z,14Z)/0:0) + Phosphate; catalyst: Phosphatidate phosphatase LPIN1 (LPIN1)
5. alpha-Linolenoyl-CoA + DG(16:0/20:2(11Z,14Z)/0:0) => Coenzyme A + TG(16:0/20:2(11Z,14Z)/18:3(9Z,12Z,15Z)); catalyst: Diacylglycerol O-acyltransferase 1 (DGAT1)

Linked pathways
Glycolysis via Dihydroxyacetone phosphate

References
PMID 18238778, PMID 21873652, PMID 16214399, PMID 8944226, PMID 24549054, PMID 7772607, PMID 14702039, PMID 17974005

Pathway: De Novo Triacylglycerol Biosynthesis TG(16:0/20:2(11Z,14Z)/18:3(9Z,12Z,15Z)) (SMP0032765, PW033665)